Pathway: Glycolysis / Gluconeogenesis - Escherichia coli O111:H- 11128 (EHEC)
KEGG pathway eoi00010
Organism: Escherichia coli O111:H- 11128 (EHEC) (Prokaryotes > Bacteria > Enterobacteria > Escherichia)
Derived from the reference map by orthology, which does not show that the pathway is active here.
Class: Metabolism > Carbohydrate metabolism

Glycolysis is the process of converting glucose into pyruvate and generating small amounts of ATP (energy) and NADH (reducing power). It is a central pathway that produces important precursor metabolites: six-carbon compounds of glucose-6P and fructose-6P and three-carbon compounds of glycerone-P, glyceraldehyde-3P, glycerate-3P, phosphoenolpyruvate, and pyruvate. Acetyl-CoA, another important precursor metabolite, is produced by oxidative decarboxylation of pyruvate. When the enzyme genes of this pathway are examined in completely sequenced genomes, the reaction steps of three-carbon compounds from glycerone-P to pyruvate form a conserved core module, which is found in almost all organisms and which sometimes contains operon structures in bacterial genomes. Gluconeogenesis is a synthesis pathway of glucose from noncarbohydrate precursors. It is essentially a reversal of glycolysis with minor variations of alternative paths.

## Glycolysis (Embden-Meyerhof pathway), glucose => pyruvate (module M00001, complete in this genome)
(1) alpha-D-Glucose => alpha-D-Glucose 6-phosphate. ATP + alpha-D-Glucose <=> ADP + alpha-D-Glucose 6-phosphate (R01786, EC 2.7.1.2). Catalysed by glucokinase: glk (ECO111_3125).
(2) alpha-D-Glucose 6-phosphate <=> D-Fructose 6-phosphate (R13199, EC 5.3.1.9). Catalysed by glucose-6-phosphate isomerase: pgi (ECO111_4847).
(3) D-Fructose 6-phosphate => D-Fructose 1,6-bisphosphate. ATP + D-Fructose 6-phosphate <=> ADP + D-Fructose 1,6-bisphosphate (R00756, EC 2.7.1.11). Catalysed by 6-phosphofructokinase 1: pfkA (ECO111_4739); 6-phosphofructokinase 2: pfkB (ECO111_2233).
(4) D-Fructose 1,6-bisphosphate <=> Glycerone phosphate + D-Glyceraldehyde 3-phosphate (R01068, EC 4.1.2.13). Catalysed by fructose-bisphosphate aldolase, class II: fbaA (ECO111_3661); fructose-bisphosphate aldolase, class I: fbaB (ECO111_2813).
(5) Glycerone phosphate <=> D-Glyceraldehyde 3-phosphate. D-Glyceraldehyde 3-phosphate <=> Glycerone phosphate (R01015, EC 5.3.1.1). Catalysed by triosephosphate isomerase (TIM): tpiA (ECO111_4742).
(6) D-Glyceraldehyde 3-phosphate <=> 3-Phospho-D-glyceroyl phosphate. D-Glyceraldehyde 3-phosphate + Orthophosphate + NAD+ <=> 3-Phospho-D-glyceroyl phosphate + NADH + H+ (R01061, EC 1.2.1.12). Catalysed by glyceraldehyde 3-phosphate dehydrogenase (phosphorylating): gapC (ECO111_1806), gapA (ECO111_2282).
(7) 3-Phospho-D-glyceroyl phosphate <=> 3-Phospho-D-glycerate. ATP + 3-Phospho-D-glycerate <=> ADP + 3-Phospho-D-glyceroyl phosphate (R01512, EC 2.7.2.3). Catalysed by phosphoglycerate kinase: pgk (ECO111_3662).
(8) 3-Phospho-D-glycerate <=> 2-Phospho-D-glycerate. 2-Phospho-D-glycerate <=> 3-Phospho-D-glycerate (R01518, EC 5.4.2.11, 5.4.2.12). Catalysed by 2,3-bisphosphoglycerate-dependent phosphoglycerate mutase: gpmA (ECO111_0765); 2,3-bisphosphoglycerate-independent phosphoglycerate mutase: gpmI (ECO111_4437); 2,3-bisphosphoglycerate-dependent phosphoglycerate mutase: ytjC (ECO111_5256).
(9) 2-Phospho-D-glycerate <=> Phosphoenolpyruvate. 2-Phospho-D-glycerate <=> Phosphoenolpyruvate + H2O (R00658, EC 4.2.1.11). Catalysed by enolase 1/2/3: eno (ECO111_3503).
(10) Phosphoenolpyruvate => Pyruvate. ATP + Pyruvate <=> ADP + Phosphoenolpyruvate (R00200, EC 2.7.1.40). Catalysed by pyruvate kinase: pykF (ECO111_2145), pykA (ECO111_2362).

## Gluconeogenesis, oxaloacetate => fructose-6P (module M00003, complete in this genome)
(1) Oxaloacetate => Phosphoenolpyruvate. ATP + Oxaloacetate <=> ADP + Phosphoenolpyruvate + CO2 (R00341, EC 4.1.1.49). Catalysed by phosphoenolpyruvate carboxykinase (ATP): pck (ECO111_4212).
(2) Phosphoenolpyruvate <=> 2-Phospho-D-glycerate. Reaction R00658 (eno), as in step 9 of module M00001.
(3) 2-Phospho-D-glycerate <=> 3-Phospho-D-glycerate. Reaction R01518 (gpmA, gpmI, ytjC), as in step 8 of module M00001.
(4) 3-Phospho-D-glycerate <=> 3-Phospho-D-glyceroyl phosphate. Reaction R01512 (pgk), as in step 7 of module M00001.
(5) 3-Phospho-D-glyceroyl phosphate <=> D-Glyceraldehyde 3-phosphate. Reaction R01061 (gapC, gapA), as in step 6 of module M00001.
(6) D-Glyceraldehyde 3-phosphate <=> Glycerone phosphate. Reaction R01015 (tpiA), as in step 5 of module M00001.
(7) Glycerone phosphate + D-Glyceraldehyde 3-phosphate <=> D-Fructose 1,6-bisphosphate. Reaction R01068 (fbaA, fbaB), as in step 4 of module M00001.
(8) D-Fructose 1,6-bisphosphate => D-Fructose 6-phosphate. D-Fructose 1,6-bisphosphate + H2O <=> D-Fructose 6-phosphate + Orthophosphate (R00762, EC 3.1.3.11). Catalysed by fructose-1,6-bisphosphatase II: yggF (ECO111_3671), glpX (ECO111_4748); fructose-1,6-bisphosphatase I: fbp (ECO111_5117).

## Pyruvate oxidation, pyruvate => acetyl-CoA (module M00307, complete in this genome)
(1) Pyruvate + Thiamin diphosphate => 2-(alpha-Hydroxyethyl)thiamine diphosphate. Pyruvate + Thiamin diphosphate <=> 2-(alpha-Hydroxyethyl)thiamine diphosphate + CO2 (R00014, EC 1.2.4.1). Catalysed by pyruvate dehydrogenase E1 component: aceE (ECO111_0115).
(2) 2-(alpha-Hydroxyethyl)thiamine diphosphate + Enzyme N6-(lipoyl)lysine <=> [Dihydrolipoyllysine-residue acetyltransferase] S-acetyldihydrolipoyllysine + Thiamin diphosphate (R03270, EC 1.2.4.1). Catalysed by pyruvate dehydrogenase E1 component: aceE.
(3) [Dihydrolipoyllysine-residue acetyltransferase] S-acetyldihydrolipoyllysine <=> Acetyl-CoA + Enzyme N6-(dihydrolipoyl)lysine. Acetyl-CoA + Enzyme N6-(dihydrolipoyl)lysine <=> CoA + [Dihydrolipoyllysine-residue acetyltransferase] S-acetyldihydrolipoyllysine (R02569, EC 2.3.1.12). Catalysed by pyruvate dehydrogenase E2 component (dihydrolipoyllysine-residue acetyltransferase): aceF (ECO111_0116).
  Alternative to steps 1-3: Pyruvate => Acetyl-CoA. Pyruvate + CoA + NAD+ <=> Acetyl-CoA + CO2 + NADH + H+ (R00209, EC 1.2.1.104). Catalysed by pyruvate dehydrogenase E1 component: aceE; dihydrolipoyl dehydrogenase: lpd (ECO111_0117); pyruvate dehydrogenase E2 component (dihydrolipoyllysine-residue acetyltransferase): aceF. Alternatively: 2 Reduced ferredoxin + Acetyl-CoA + CO2 + 2 H+ <=> 2 Oxidized ferredoxin + Pyruvate + CoA (R01196, EC 1.2.7.1). Catalysed by pyruvate-ferredoxin/flavodoxin oxidoreductase: ydbK (ECO111_1770). Alternatively: Pyruvate + CoA + Oxidized flavodoxin <=> Acetyl-CoA + CO2 + Reduced flavodoxin (R10866, EC 1.2.8.1). Catalysed by pyruvate-ferredoxin/flavodoxin oxidoreductase: ydbK.
(4) Enzyme N6-(dihydrolipoyl)lysine <=> Enzyme N6-(lipoyl)lysine. Enzyme N6-(dihydrolipoyl)lysine + NAD+ <=> Enzyme N6-(lipoyl)lysine + NADH + H+ (R07618, EC 1.8.1.4). Catalysed by dihydrolipoyl dehydrogenase: lpd.

## Further reactions
  alpha-D-Glucose <=> beta-D-Glucose (R01602, EC 5.1.3.3). Catalysed by aldose 1-epimerase: galM (ECO111_0766), yihR (ECO111_4699).
  beta-D-Glucose => beta-D-Glucose 6-phosphate. ATP + beta-D-Glucose <=> ADP + beta-D-Glucose 6-phosphate (R01600, EC 2.7.1.2). Catalysed by glucokinase: glk.
  alpha-D-Glucose 6-phosphate <=> beta-D-Glucose 6-phosphate (R02739, EC 5.1.3.15, 5.3.1.9). Catalysed by glucose-6-phosphate 1-epimerase: yeaD (ECO111_2283); glucose-6-phosphate isomerase: pgi.
  alpha-D-Glucose 6-phosphate <=> beta-D-Fructose 6-phosphate (R02740, EC 5.3.1.9). Catalysed by glucose-6-phosphate isomerase: pgi.
  Pyruvate <=> Phosphoenolpyruvate. ATP + Pyruvate + H2O <=> AMP + Phosphoenolpyruvate + Orthophosphate (R00199, EC 2.7.9.2). Catalysed by pyruvate, water dikinase: pps (ECO111_2172).
  Acetate => Acetyl-CoA. ATP + Acetate + CoA <=> AMP + Diphosphate + Acetyl-CoA (R00235, EC 6.2.1.1). Catalysed by acetyl-CoA synthetase: acs (ECO111_4945).
  Acetaldehyde <=> Acetate. Acetaldehyde + NADP+ + H2O <=> Acetate + NADPH + H+ (R00711, EC 1.2.1.-). Catalysed by aldehyde dehydrogenase: aldB (ECO111_4408).
  Ethanol <=> Acetaldehyde. Ethanol + NADP+ <=> Acetaldehyde + NADPH + H+ (R00746, EC 1.1.1.2). Catalysed by alcohol/geraniol dehydrogenase (NADP+): yjgB (ECO111_5148); alcohol dehydrogenase (NADP+): yahK (ECO111_0364).
  Ethanol <=> Acetaldehyde. Ethanol + NAD+ <=> Acetaldehyde + NADH + H+ (R00754, EC 1.1.1.1). Catalysed by alcohol dehydrogenase: ECO111_4725; S-(hydroxymethyl)glutathione dehydrogenase / alcohol dehydrogenase: frmA (ECO111_0392); alcohol dehydrogenase: eutG (ECO111_3173); acetaldehyde dehydrogenase / alcohol dehydrogenase: adhE (ECO111_1568); alcohol dehydrogenase, propanol-preferring: adhP (ECO111_1868); alcohol dehydrogenase: yiaY (ECO111_4409), ECO111_4725.
  D-Glucose 1-phosphate => alpha-D-Glucose. D-Glucose 1-phosphate + H2O <=> alpha-D-Glucose + Orthophosphate (R00947, EC 3.1.3.10). Catalysed by glucose-1-phosphatase: agp (ECO111_1113); glucose-1-phosphatase: yihX (ECO111_4705).
  D-Glucose 1-phosphate <=> alpha-D-Glucose 6-phosphate (R00959, EC 5.4.2.2). Catalysed by phosphoglucomutase: pgm (ECO111_0708).
  D-Glucose => alpha-D-Glucose 6-phosphate. Protein N(pi)-phospho-L-histidine + D-Glucose <=> Protein histidine + alpha-D-Glucose 6-phosphate (R02738, EC 2.7.1.199). Catalysed by sugar PTS system EIIA component: crr (ECO111_3147); glucose PTS system EIICB or EIICBA component: ptsG (ECO111_1378); maltose/glucose PTS system EIICB component: malX (ECO111_2090).
  Salicin => Salicin 6-phosphate. Protein N(pi)-phospho-L-histidine + Salicin <=> Protein histidine + Salicin 6-phosphate (R04394, EC 2.7.1.-). Catalysed by beta-glucoside (arbutin/salicin/cellobiose) PTS system EIICB component: ascF (ECO111_3433); sugar PTS system EIIA component: crr.
  Salicin 6-phosphate => beta-D-Glucose 6-phosphate. Salicin 6-phosphate + H2O <=> Salicyl alcohol + beta-D-Glucose 6-phosphate (R05134, EC 3.2.1.86). Catalysed by 6-phospho-beta-glucosidase: chbF (ECO111_2245); 6-phospho-beta-glucosidase: ECO111_1930, ascB (ECO111_3434), bglA (ECO111_3639), bglB (ECO111_4548).
  Arbutin => Arbutin 6-phosphate. Protein N(pi)-phospho-L-histidine + Arbutin <=> Protein histidine + Arbutin 6-phosphate (R05132, EC 2.7.1.-). Catalysed by beta-glucoside (arbutin/salicin/cellobiose) PTS system EIICB component: ascF; sugar PTS system EIIA component: crr.
  Arbutin 6-phosphate => beta-D-Glucose 6-phosphate. Arbutin 6-phosphate + H2O <=> Hydroquinone + beta-D-Glucose 6-phosphate (R05133, EC 3.2.1.86). Catalysed by 6-phospho-beta-glucosidase: chbF; 6-phospho-beta-glucosidase: ECO111_1930, ascB, bglA, bglB.

## Compounds on the reference map, across all species
Pyruvate; Acetyl-CoA; D-Glucose; Acetate; Oxaloacetate; Thiamin diphosphate; Phosphoenolpyruvate; Acetaldehyde; D-Fructose 6-phosphate; D-Glucose 1-phosphate; Glycerone phosphate; D-Glyceraldehyde 3-phosphate; (S)-Lactate; 3-Phospho-D-glycerate; beta-D-Glucose; 3-Phospho-D-glyceroyl phosphate; alpha-D-Glucose; D-Fructose 1,6-bisphosphate; Ethanol; 2-Phospho-D-glycerate; alpha-D-Glucose 6-phosphate; 2,3-Bisphospho-D-glycerate; beta-D-Glucose 6-phosphate; Salicin; 2-(alpha-Hydroxyethyl)thiamine diphosphate; Arbutin; Arbutin 6-phosphate; Salicin 6-phosphate; Enzyme N6-(lipoyl)lysine; Enzyme N6-(dihydrolipoyl)lysine; [Dihydrolipoyllysine-residue acetyltransferase] S-acetyldihydrolipoyllysine

## Modules complete in this genome
  Glycolysis, core module involving three-carbon compounds (M00002)
  Gluconeogenesis, oxaloacetate => fructose-6P (M00003)
  Glycolysis (Embden-Meyerhof pathway), glucose => pyruvate (M00001)
  Pyruvate oxidation, pyruvate => acetyl-CoA (M00307)

## Related pathways
  Citrate cycle (TCA cycle); Pentose phosphate pathway; Starch and sucrose metabolism; Pyruvate metabolism; Propanoate metabolism; Carbon fixation by Calvin cycle
